filled_rev_v2_KBase_model (marichards/methanococcus): Reactions with no subsystem
Organism: an organism or community that the file does not name
175 reactions and 128 genes.

1. aminopeptidase
   met-L-ala-L + H2O + H+ <=> L-Methionine + L-Alanine  (cytosol_0)
   Genes: kb|g.575.peg.1204 or kb|g.575.peg.1444

2. aminopeptidase
   H2O + ala-L-Thr-L <=> L-Alanine + L-Threonine  (cytosol_0)
   Genes: kb|g.575.peg.1204 or kb|g.575.peg.1444

3. aminopeptidase
   H2O + ala-L-glu-L <=> L-Glutamate + L-Alanine  (cytosol_0)
   Genes: kb|g.575.peg.1204 or kb|g.575.peg.1444

4. aminopeptidase
   H2O + gly-glu-L <=> L-Glutamate + Glycine  (cytosol_0)
   Genes: kb|g.575.peg.1204 or kb|g.575.peg.1444

5. Hydrogenobyrinate  <=> Hydrogenobyrinate a,c diamide
   2 L-Glutamine + H2O + Hydrogenobyrinate + 2 ATP <=> 2 L-Glutamate + PPi + Hydrogenobyrinate diamide + 2 ADP  (cytosol_0)
   Genes: kb|g.575.peg.1478 or kb|g.575.peg.1477 or kb|g.575.peg.28

6. 4-Hydroxy-L-glutamate:2-oxoglutarate aminotransferase, EC 2.6.1.23
   2-Oxoglutarate + 4-Hydroxy-L-glutamate <=> L-Glutamate + 4-Hydroxy-2-oxoglutarate  (cytosol_0)
   Genes: kb|g.575.peg.1396 or kb|g.575.peg.1216 or kb|g.575.peg.1072

7. LL 2 6 diaminoheptanedioate 2 Oxoglutarate aminotransferase
   2-Oxoglutarate + LL-2,6-Diaminopimelate <=> L-Glutamate + H2O + H+ + tetrahydrodipicolinate  (cytosol_0)
   Genes: kb|g.575.peg.1527

8. coenzyme F430 precursor synthase 1 (aminase)
   2 L-Glutamine + Precorrin 2 + 2 H2O + 2 ATP + Ni2+ <=> 2 L-Glutamate + 4 H+ + 2 Phosphate + coenzyme F390 precursor 1 + 2 ADP  (cytosol_0)
   Genes: unknown gene

9. gamma-F420-0:gamma-L-glutamate ligase
   L-Glutamate + GTP + coenzyme ferredoxin 420-0 <=> coenzyme ferredoxin 420-1 + H+ + GDP + Phosphate  (cytosol_0)
   Genes: kb|g.575.peg.937

10. gamma-F420-1:gamma-L-glutamate ligase
   L-Glutamate + coenzyme ferredoxin 420-1 + GTP <=> Coenzyme F420 + H+ + GDP + Phosphate  (cytosol_0)
   Genes: kb|g.575.peg.937

11. Formate_dehydrogenase
   Coenzyme F420 + Formate + H+ <=> Reduced coenzyme F420 + CO2  (cytosol_0)
   Genes: ((kb|g.575.peg.138) and (kb|g.575.peg.139)) or ((kb|g.575.peg.1297) and (kb|g.575.peg.1298))

12. F420 NADP oxidoreductase
   Reduced coenzyme F420 + NADP <=> Coenzyme F420 + NADPH + H+  (cytosol_0)
   Genes: kb|g.575.peg.1550

13. gamma-F420-2:gamma-L-glutamate ligase
   Coenzyme F420 + L-Glutamate + GTP <=> H+ + coenzyme ferredoxin 420-3 + GDP + Phosphate  (cytosol_0)
   Genes: kb|g.575.peg.170

14. S Lactaldehyde F420 oxidoreductase
   Coenzyme F420 + L-Lactaldehyde => 2-Oxopropanal + Reduced coenzyme F420 + H+  (cytosol_0)
   Genes: unknown gene

15. 2 Oxopropanal synthase
   Glyceraldehyde3-phosphate <=> 2-Oxopropanal + Phosphate  (cytosol_0)
   Genes: kb|g.575.peg.687

16. 6 Deoxy 5 ketofructose 1 phosphate synthase Fructose 1 6 bisphosphate utilizing
   2-Oxopropanal + D-fructose-1,6-bisphosphate => Glyceraldehyde3-phosphate + 6-deoxy-5-ketofructose 1-phosphate  (cytosol_0)
   Genes: kb|g.575.peg.293

17. Hydroxypyruvaldehyde phosphate reductase
   NADH + Hydroxypyruvaldehyde phosphate <=> NAD + Glyceraldehyde3-phosphate  (cytosol_0)
   Genes: unknown gene

18. 6 Deoxy 5 ketofructose 1 phosphate synthase Fructose 1 phosphate utilizing
   2-Oxopropanal + D-fructose-1-phosphate => Glyceraldehyde3-phosphate + 6-deoxy-5-ketofructose 1-phosphate  (cytosol_0)
   Genes: kb|g.575.peg.293

19. coenzyme F430 precursor synthase 2 (reduction)
   NADH + coenzyme F390 precursor 1 + 2 H+ <=> coenzyme F430 precursor 2 + NAD  (cytosol_0)
   Genes: unknown gene

20. coenzyme F430 precursor synthase 3 (reduction)
   coenzyme F430 precursor 2 + NADH + H+ <=> NAD + coenzyme f430 precursor 3  (cytosol_0)
   Genes: unknown gene

21. coenzyme F430 precursor synthase 4 (cyclization)
   coenzyme f430 precursor 3 <=> 15,17-seco-F430-17-acid  (cytosol_0)
   Genes: unknown gene

22. coenzyme F430 precursor synthase 5 (cyclization)
   15,17-seco-F430-17-acid + H+ <=> H2O + Factor F430  (cytosol_0)
   Genes: unknown gene

23. aminopeptidase, EC 3.4.13.18
   gly-asp-L + H2O <=> L-Aspartate + Glycine  (cytosol_0)
   Genes: kb|g.575.peg.1204 or kb|g.575.peg.1444

24. Gly-Cys aminopeptidase, EC 3.4.11.2
   H2O + Gly-Cys <=> Glycine + L-Cysteine  (cytosol_0)
   Genes: kb|g.575.peg.1204 or kb|g.575.peg.1444

25. aminopeptidase
   gly-asn-L + H2O <=> L-Asparagine + Glycine  (cytosol_0)
   Genes: kb|g.575.peg.1204 or kb|g.575.peg.1444

26. Gly-Leu aminopeptidase, EC 3.4.11.2
   H2O + Gly-Leu <=> L-Leucine + Glycine  (cytosol_0)
   Genes: kb|g.575.peg.1204 or kb|g.575.peg.1444

27. aminopeptidase, EC 3.4.13.18
   H2O + L-alanylglycine <=> L-Alanine + Glycine  (cytosol_0)
   Genes: kb|g.575.peg.1204 or kb|g.575.peg.1444

28. aminopeptidase, EC 3.4.13.18
   H2O + Gly-Gln <=> L-Glutamine + Glycine  (cytosol_0)
   Genes: kb|g.575.peg.1204 or kb|g.575.peg.1444

29. Gly-Phe aminopeptidase, EC 3.4.11.2
   H2O + Gly-Phe <=> L-Phenylalanine + Glycine  (cytosol_0)
   Genes: kb|g.575.peg.1204 or kb|g.575.peg.1444

30. Gly-Try aminopeptidase, EC 3.4.11.2
   H2O + Gly-Tyr <=> Glycine + L-Tyrosine  (cytosol_0)
   Genes: kb|g.575.peg.1204 or kb|g.575.peg.1444

31. aminopeptidase, EC 3.4.13.18
   H2O + Gly-Met <=> L-Methionine + Glycine  (cytosol_0)
   Genes: kb|g.575.peg.1204 or kb|g.575.peg.1444

32. Biomass
   0.42793 L-Alanine + 168.416 H2O + Protein biosynthesis + 0.090832 UTP + 0.0030965 Spermidine + 0.2467 L-Arginine + 0.12068 L-Tyrosine + 0.010608 dCTP + 0.1278 L-Methionine + 0.17946 L-Serine + 0.0030965 fe3 + 0.0030965 K+ + RNA transcription + 0.047202 L-Tryptophan + 0.28544 L-Lysine + 0.0030965 Fe2+ + 0.20083 L-Asparagine + 0.0030965 Ca2+ + 168.416 ATP + 0.0030965 Putrescine + 0.20083 L-Aspartate + 0.35223 L-Valine + 0.021439 TTP + 0.0030965 Mg + 0.0030965 Cl- + 0.0030965 TPP + 0.0030965 Co2+ + 0.15452 L-Phenylalanine + DNA replication + 0.0030965 Pyridoxal phosphate => Biomass + 168.416 ADP + 168.416 H+ + 168.416 Phosphate + 0.48461 PPi  (cytosol_0)

33. EX Biomass
   Biomass =>  (cytosol_0)
   Genes: unknown gene

34. aminopeptidase, EC 3.4.13.18
   H2O + Ala-Gln <=> L-Glutamine + L-Alanine  (cytosol_0)
   Genes: kb|g.575.peg.1204 or kb|g.575.peg.1444

35. aminopeptidase, EC 3.4.13.18
   ala-L-asp-L + H2O <=> L-Aspartate + L-Alanine  (cytosol_0)
   Genes: kb|g.575.peg.1204 or kb|g.575.peg.1444

36. aminopeptidase, EC 3.4.13.18
   H2O + Ala-His <=> L-Alanine + L-Histidine  (cytosol_0)
   Genes: kb|g.575.peg.1204 or kb|g.575.peg.1444

37. 7-mercaptoheptanoate synthase
   NADH + 7-oxoheptanoic acid + L-Cysteine + H+ <=> 7-mercaptoheptanoic acid + NAD + L-Serine  (cytosol_0)
   Genes: unknown gene

38. anteisopentadecanoyl-CDPdiacylglycerol-serine O-phosphatidyltransferase, EC 2.7.8.8
   CDP-1,2-dianteisopentadecanoylglycerol + L-Serine => CMP + Dianteisopentadecanoylphosphatidylserine + H+  (cytosol_0)
   Genes: kb|g.575.peg.1171

39. Phosphatidylserine syntase (n-C16:0), EC 2.7.8.8
   CDP-1,2-dihexadecanoylglycerol + L-Serine => CMP + phosphatidylserine dihexadecanoyl + H+  (cytosol_0)
   Genes: kb|g.575.peg.1171

40. Phosphatidylserine syntase (n-C14:1), EC 2.7.8.8
   CDP-1,2-ditetradec-7-enoylglycerol + L-Serine => CMP + H+ + phosphatidylserine ditetradec-7-enoyl  (cytosol_0)
   Genes: kb|g.575.peg.1171

41. Phosphatidylserine syntase (n-C18:0), EC 2.7.8.8
   CDP-1,2-dioctadecanoylglycerol + L-Serine => phosphatidylserine dioctadecanoyl + CMP + H+  (cytosol_0)
   Genes: kb|g.575.peg.1171

42. isopentadecanoyl-CDPdiacylglycerol-serine O-phosphatidyltransferase, EC 2.7.8.8
   CDP-1,2-diisopentadecanoylglycerol + L-Serine => CMP + Diisopentadecanoylphosphatidylserine + H+  (cytosol_0)
   Genes: kb|g.575.peg.1171

43. Phosphatidylserine syntase (n-C14:0), EC 2.7.8.8
   CDP-1,2-ditetradecanoylglycerol + L-Serine => CMP + phosphatidylserine ditetradecanoyl + H+  (cytosol_0)
   Genes: kb|g.575.peg.1171

44. anteisoheptadecanoyl-CDPdiacylglycerol-serine O-phosphatidyltransferase, EC 2.7.8.8
   CDP-1,2-dianteisoheptadecanoylglycerol + L-Serine => CMP + H+ + Dianteisoheptadecanoylphosphatidylserine  (cytosol_0)
   Genes: kb|g.575.peg.1171

45. isoheptadecanoyl-CDPdiacylglycerol-serine O-phosphatidyltransferase, EC 2.7.8.8
   CDP-1,2-diisoheptadecanoylglycerol + L-Serine => Diisoheptadecanoylphosphatidylserine + CMP + H+  (cytosol_0)
   Genes: kb|g.575.peg.1171

46. Phosphatidylserine syntase (n-C12:0), EC 2.7.8.8
   CDP-1,2-didodecanoylglycerol + L-Serine => CMP + H+ + phosphatidylserine didodecanoyl  (cytosol_0)
   Genes: kb|g.575.peg.1171

47. isotetradecanoyl-CDPdiacylglycerol-serine O-phosphatidyltransferase, EC 2.7.8.8
   CDP-1,2-diisotetradecanoylglycerol + L-Serine => CMP + Diisotetradecanoylphosphatidylserine + H+  (cytosol_0)
   Genes: kb|g.575.peg.1171

48. Phosphatidylserine syntase (n-C18:1), EC 2.7.8.8
   L-Serine + CDP-1,2-dioctadec-11-enoylglycerol => CMP + H+ + phosphatidylserine dioctadec-11-enoyl  (cytosol_0)
   Genes: kb|g.575.peg.1171

49. Phosphatidylserine syntase (n-C16:1), EC 2.7.8.8
   CDP-1,2-dihexadec-9-enoylglycerol + L-Serine => CMP + phosphatidylserine dihexadec-9-enoyl + H+  (cytosol_0)
   Genes: kb|g.575.peg.1171

50. isohexadecanoyl-CDPdiacylglycerol-serine O-phosphatidyltransferase, EC 2.7.8.8
   CDP-1,2-diisohexadecanoylglycerol + L-Serine => CMP + H+ + Diisohexadecanoylphosphatidylserine  (cytosol_0)
   Genes: kb|g.575.peg.1171

51. Seryl tRNA synthetase selenocysteine, EC 6.1.1.11
   tRNA(SeCys) + ATP + L-Serine <=> L-Seryl-tRNA(Sec) + AMP + PPi  (cytosol_0)
   Genes: kb|g.575.peg.879

52. NCAIR synthetase and NCAIR mutase
   H2CO3 + AIR + ATP => 5'-Phosphoribosyl-4-carboxy-5-aminoimidazole + ADP + H+ + Phosphate  (cytosol_0)
   Genes: kb|g.575.peg.282

53. isohexadecanoyl-phosphatidate cytidylyltransferase, EC 2.7.7.41
   CTP + 1,2-diisohexadecanoyl-sn-glycerol 3-phosphate <=> CDP-1,2-diisohexadecanoylglycerol + PPi  (cytosol_0)
   Genes: kb|g.575.peg.1698

54. D-Glucose-6-phosphate ketol-isomerase, EC 5.3.1.9
   D-glucose-6-phosphate <=> D-fructose-6-phosphate  (cytosol_0)
   Genes: kb|g.575.peg.1295

55. ADP:D-fructose-6-phosphate 1-phosphotransferase, EC 2.7.1.146
   D-fructose-6-phosphate + ADP <=> D-fructose-1,6-bisphosphate + AMP  (cytosol_0)
   Genes: kb|g.575.peg.1296

56. D-Fructose 1,6-bisphosphate phosphohydrolase, EC 3.1.3.68
   D-fructose-1,6-bisphosphate + H2O <=> D-fructose-1-phosphate + H+ + Phosphate  (cytosol_0)
   Genes: unknown gene

57. D Fructose 6 phosphate D glyceraldehyde 3 phosphate lyase
   D-fructose-1-phosphate + Phosphate => Glycerone-phosphate + Glyceraldehyde3-phosphate  (cytosol_0)
   Genes: kb|g.575.peg.293

58. Glycerone phosphate synthase
   Formaldehyde + Pyruvate <=> Glycerone-phosphate + CO2  (cytosol_0)
   Genes: kb|g.575.peg.142

59. NAD kinase (dTTP), EC 2.7.1.23
   TTP + NAD <=> NADP + dTDP  (cytosol_0)
   Genes: kb|g.575.peg.1489

60. myristoyl-lipoteichoic acid synthesis (n=24), linked, N-acetylglucosamine substituted, EC 2.7.8.-
   24 UDP-N-acetylglucosamine + Myristoyllipoteichoic acid (n=24), linked, unsubstituted <=> Myristoyllipoteichoic acid (n=24), linked, N-acetyl-D-glucosamine + 24 UDP  (cytosol_0)
   Genes: kb|g.575.peg.1423

61. FACOAL150(ISO), EC 6.2.1.3
   CoA + fa3 + ATP + H+ => AMP + fa3coa + PPi  (cytosol_0)
   Genes: kb|g.575.peg.566

62. Undecaprenyl-diphospho-N-acetylmuramoyl-(N-acetylglucosamine)-, EC 6.3.1.2
   NH3 + Undecaprenyl-diphospho-N-acetylmuramoyl--N-acetylglucosamine-L-ala-D-glu-meso-2-6-diaminopimeloyl-D-ala-D-ala + ATP => ADP + H+ + Undecaprenyl-diphospho-N-acetylmuramoyl-(N-acetylglucosamine)-L-alanyl-D-glutaminyl-meso-2,6-diaminopimeloyl-D-alanyl-D-alanine + Phosphate  (cytosol_0)
   Genes: kb|g.575.peg.1206

63. S-adenosyl-L-methionine:cobalt-factor-II C20-methyltransferase, EC 2.1.1.151
   S-Adenosyl-L-methionine + Cobalt-precorrin 2 <=> Cobalt-precorrin 3 + S-Adenosyl-homocysteine + H+  (cytosol_0)
   Genes: kb|g.575.peg.319

64. Tetrahydromethanopterin_synthase
   2 NADH + (S)-2-Hydroxyglutarate + H2O + 2 ATP + 2 S-Adenosyl-L-methionine + PRPP + 7,8-dihydropterin-6-ylmethyl-4-(B-D-ribofuranosyl) aminobenzene 5'-phosphate <=> 2 S-Adenosyl-homocysteine + 2 PPi + H4MPT + Phosphate + 2 NAD + 2 ADP  (cytosol_0)
   Genes: unknown gene

65. 5 10 Methylenetetrahydromethanopterin 3 Methyl 2 oxobutanoate methyltransferase
   3-Methyl-2-oxobutanoate + H2O + 5,10-Methylenetetrahydromethanopterin <=> 2-Dehydropantoate + H4MPT  (cytosol_0)
   Genes: unknown gene

66. Formyl H4MPT AICAR Formyltransferase
   AICAR + 5-Formyl-H4MPT <=> FAICAR + H4MPT  (cytosol_0)
   Genes: unknown gene

67. Protein biosynthesis
   => Protein biosynthesis  (cytosol_0)
   Genes: (kb|g.575.peg.1060) and (kb|g.575.peg.326) and (kb|g.575.peg.946) and (kb|g.575.peg.575) and (kb|g.575.peg.397) and (kb|g.575.peg.1592) and (kb|g.575.peg.1255) and (kb|g.575.peg.1011) and (kb|g.575.peg.1026) and (kb|g.575.peg.1474) and (kb|g.575.peg.697) and (kb|g.575.peg.1510) and (kb|g.575.peg.263) and (kb|g.575.peg.1614) and (kb|g.575.peg.584) and (kb|g.575.peg.1496) and (kb|g.575.peg.414) and (kb|g.575.peg.1616)

68. anteisoheptadecanoyl-lipoteichoic acid synthesis (n=24), linked, N-acetylglucosamine substituted, EC 2.7.8.-
   24 UDP-N-acetylglucosamine + Anteisoheptadecanoyllipoteichoic acid (n=24), linked, unsubstituted <=> Anteisoheptadecanoyllipoteichoic acid (n=24), linked, N-acetyl-D-glucosamine + 24 UDP  (cytosol_0)
   Genes: kb|g.575.peg.1423

69. 2-Acetolactate carboxy-lyase, EC 4.1.1.5
   ALCTT + H+ => ACTN + CO2  (cytosol_0)
   Genes: kb|g.575.peg.613

70. DNA replication
   => DNA replication  (cytosol_0)
   Genes: (kb|g.575.peg.402 or kb|g.575.peg.1397) and (kb|g.575.peg.1516) and (kb|g.575.peg.594) and (kb|g.575.peg.956) and (kb|g.575.peg.1286) and (kb|g.575.peg.970)

71. anteisoheptadecanoyl-phosphatidate cytidylyltransferase, EC 2.7.7.41
   1,2-dianteisoheptadecanoyl-sn-glycerol 3-phosphate + CTP <=> CDP-1,2-dianteisoheptadecanoylglycerol + PPi  (cytosol_0)
   Genes: kb|g.575.peg.1698

72. CDP-diacylglycerol synthetase (n-C14:1), EC 2.7.7.41
   CTP + 1,2-ditetradec-7-enoyl-sn-glycerol 3-phosphate <=> CDP-1,2-ditetradec-7-enoylglycerol + PPi  (cytosol_0)
   Genes: kb|g.575.peg.1698

73. 2-Acetolactate methylmutase, EC 5.4.99.3
   ALCTT <=> 2-Oxo-3-hydroxyisovalerate  (cytosol_0)
   Genes: kb|g.575.peg.654

74. CDP-diacylglycerol synthetase (n-C16:0), EC 2.7.7.41
   CTP + 1,2-dihexadecanoyl-sn-glycerol 3-phosphate <=> CDP-1,2-dihexadecanoylglycerol + PPi  (cytosol_0)
   Genes: kb|g.575.peg.1698

75. CDP-diacylglycerol synthetase (n-C18:1), EC 2.7.7.41
   1,2-dioctadec-11-enoyl-sn-glycerol 3-phosphate + CTP <=> PPi + CDP-1,2-dioctadec-11-enoylglycerol  (cytosol_0)
   Genes: kb|g.575.peg.1698

76. isohexadecanoyl-lipoteichoic acid synthesis (n=24), linked, N-acetylglucosamine substituted, EC 2.7.8.-
   24 UDP-N-acetylglucosamine + Isohexadecanoyllipoteichoic acid (n=24), linked, unsubstituted <=> Isohexadecanoyllipoteichoic acid (n=24), linked, N-acetyl-D-glucosamine + 24 UDP  (cytosol_0)
   Genes: kb|g.575.peg.1423

77. stearoyl-lipoteichoic acid synthesis (n=24), linked, N-acetylglucosamine substituted, EC 2.7.8.-
   24 UDP-N-acetylglucosamine + Stearoyllipoteichoic acid (n=24), linked, unsubstituted <=> Stearoyllipoteichoic acid (n=24), linked, N-acetyl-D-glucosamine + 24 UDP  (cytosol_0)
   Genes: kb|g.575.peg.1423

78. FACOAL160(ISO), EC 6.2.1.3
   CoA + fa6 + ATP + H+ => AMP + fa6coa + PPi  (cytosol_0)
   Genes: kb|g.575.peg.566

79. Dihydrolipoamide:NAD+ oxidoreductase, EC 1.8.1.4
   NAD + Dihydrolipoamide <=> Lipoamide + NADH + H+  (cytosol_0)
   Genes: kb|g.575.peg.1332

80. hydrogen peroxide reductase (thioredoxin), EC 1.11.1.-
   H2O2 + trdrd => trdox + 2 H2O  (cytosol_0)
   Genes: kb|g.575.peg.1635 or kb|g.575.peg.958

81. isotetradecanoyl-phosphatidate cytidylyltransferase, EC 2.7.7.41
   CTP + 1,2-diisotetradecanoyl-sn-glycerol 3-phosphate <=> CDP-1,2-diisotetradecanoylglycerol + PPi  (cytosol_0)
   Genes: kb|g.575.peg.1698

82. RNA transcription
   => RNA transcription  (cytosol_0)
   Genes: (kb|g.575.peg.1526) and (kb|g.575.peg.323)

83. FACOAL170(ISO), EC 6.2.1.3
   CoA + ATP + fa11 + H+ => fa11coa + AMP + PPi  (cytosol_0)
   Genes: kb|g.575.peg.566

84. Biotin synthase, EC 2.8.1.6
   S-Adenosyl-L-methionine + S + Dethiobiotin => L-Methionine + 5'-Deoxyadenosine + H+ + BIOT  (cytosol_0)
   Genes: kb|g.575.peg.1238

85. CDP-diacylglycerol synthetase (n-C14:0), EC 2.7.7.41
   1,2-ditetradecanoyl-sn-glycerol 3-phosphate + CTP <=> CDP-1,2-ditetradecanoylglycerol + PPi  (cytosol_0)
   Genes: kb|g.575.peg.1698

86. FACOAL140(ISO), EC 6.2.1.3
   fa1 + CoA + ATP + H+ => AMP + PPi + fa1coa  (cytosol_0)
   Genes: kb|g.575.peg.566

87. FACOAL150(anteiso), EC 6.2.1.3
   CoA + ATP + fa4 + H+ => AMP + fa4coa + PPi  (cytosol_0)
   Genes: kb|g.575.peg.566

88. isopentadecanoyl-phosphatidate cytidylyltransferase, EC 2.7.7.41
   1,2-diisopentadecanoyl-sn-glycerol 3-phosphate + CTP <=> CDP-1,2-diisopentadecanoylglycerol + PPi  (cytosol_0)
   Genes: kb|g.575.peg.1698

89. palmitoyl-lipoteichoic acid synthesis (n=24), linked, N-acetylglucosamine substituted, EC 2.7.8.-
   24 UDP-N-acetylglucosamine + Palmitoyllipoteichoic acid (n=24), linked, unsubstituted <=> Palmitoyllipoteichoic acid (n=24), linked, N-acetyl-D-glucosamine + 24 UDP  (cytosol_0)
   Genes: kb|g.575.peg.1423

90. isotetradecanoyl-lipoteichoic acid synthesis (n=24), linked, N-acetylglucosamine substituted, EC 2.7.8.-
   24 UDP-N-acetylglucosamine + Isotetradecanoyllipoteichoic acid (n=24), linked, unsubstituted <=> Isotetradecanoyllipoteichoic acid (n=24), linked, N-acetyl-D-glucosamine + 24 UDP  (cytosol_0)
   Genes: kb|g.575.peg.1423

91. FACOAL170(anteiso), EC 6.2.1.3
   CoA + ATP + fa12 + H+ => AMP + PPi + fa12coa  (cytosol_0)
   Genes: kb|g.575.peg.566

92. isoheptadecanoyl-lipoteichoic acid synthesis (n=24), linked, N-acetylglucosamine substituted, EC 2.7.8.-
   Isoheptadecanoyllipoteichoic acid (n=24), linked, unsubstituted + 24 UDP-N-acetylglucosamine <=> Isoheptadecanoyllipoteichoic acid (n=24), linked, N-acetyl-D-glucosamine + 24 UDP  (cytosol_0)
   Genes: kb|g.575.peg.1423

93. Undecaprenyl-diphospho-N-acetylmuramoyl-(N-acetylglucosamine)-, EC 6.3.1.2
   NH3 + Undecaprenyl-diphospho-N-acetylmuramoyl-(N-acetylglucosamine)-L-alanyl-D-glutamyl-L-lysyl-D-alanyl-D-alanine + ATP => Undecaprenyl-diphospho-N-acetylmuramoyl-(N-acetylglucosamine)-L-alanyl-D-glutaminyl-L-lysyl-D-alanyl-D-alanine + ADP + H+ + Phosphate  (cytosol_0)
   Genes: kb|g.575.peg.1206

94. cpd00155 phosphorylase
   Glycogen + H+ + Phosphate <=> Glucose-1-phosphate + glycogen(n-1)  (cytosol_0)
   Genes: kb|g.575.peg.1220

95. EX glycogenn 1
   glycogen(n-1) =>  (cytosol_0)
   Genes: unknown gene

96. aminopeptidase
   gly-pro-L + H2O => Glycine + L-Proline + H+  (cytosol_0)
   Genes: kb|g.575.peg.1204 or kb|g.575.peg.1444

97. aminopeptidase, EC 3.4.13.18
   Ala-Leu + H2O => L-Leucine + L-Alanine  (cytosol_0)
   Genes: kb|g.575.peg.1204 or kb|g.575.peg.1444

98. CDP-diacylglycerol synthetase (n-C12:0), EC 2.7.7.41
   1,2-didodecanoyl-sn-glycerol 3-phosphate + CTP <=> CDP-1,2-didodecanoylglycerol + PPi  (cytosol_0)
   Genes: kb|g.575.peg.1698

99. fatty-acid--CoA ligase (octadecenoate)
   CoA + octadecenoate + ATP + H+ => AMP + Octadecenoyl-CoA + PPi  (cytosol_0)
   Genes: kb|g.575.peg.566

100. anteisopentadecanoyl-lipoteichoic acid synthesis (n=24), linked, N-acetylglucosamine substituted, EC 2.7.8.-
   24 UDP-N-acetylglucosamine + Anteisopentadecanoyllipoteichoic acid (n=24), linked, unsubstituted <=> Anteisopentadecanoyllipoteichoic acid (n=24), linked, N-acetyl-D-glucosamine + 24 UDP  (cytosol_0)
   Genes: kb|g.575.peg.1423

101. anteisopentadecanoyl-phosphatidate cytidylyltransferase, EC 2.7.7.41
   1,2-dianteisopentadecanoyl-sn-glycerol 3-phosphate + CTP <=> CDP-1,2-dianteisopentadecanoylglycerol + PPi  (cytosol_0)
   Genes: kb|g.575.peg.1698

102. CDP-diacylglycerol synthetase (n-C16:1), EC 2.7.7.41
   CTP + 1,2-dihexadec-9-enoyl-sn-glycerol 3-phosphate <=> CDP-1,2-dihexadec-9-enoylglycerol + PPi  (cytosol_0)
   Genes: kb|g.575.peg.1698

103. fatty-acid--CoA ligase (hexadecenoate), peroxisomal
   hexadecenoate + CoA + ATP + H+ => AMP + Hexadecenoyl-CoA + PPi  (cytosol_0)
   Genes: kb|g.575.peg.566

104. isopentadecanoyl-lipoteichoic acid synthesis (n=24), linked, N-acetylglucosamine substituted, EC 2.7.8.-
   24 UDP-N-acetylglucosamine + Isopentadecanoyllipoteichoic acid (n=24), linked, unsubstituted <=> Isopentadecanoyllipoteichoic acid (n=24), linked, N-acetyl-D-glucosamine + 24 UDP  (cytosol_0)
   Genes: kb|g.575.peg.1423

105. isoheptadecanoyl-phosphatidate cytidylyltransferase, EC 2.7.7.41
   1,2-diisoheptadecanoyl-sn-glycerol 3-phosphate + CTP <=> CDP-1,2-diisoheptadecanoylglycerol + PPi  (cytosol_0)
   Genes: kb|g.575.peg.1698

106. adenylate kinase (Inorganic triphosphate)
   AMP + Triphosphate + H+ => ADP + PPi  (cytosol_0)
   Genes: unknown gene

107. Adenosine 3',5'-bisphosphate 3'(2')-phosphohydrolase, EC 3.1.3.7
   H2O + Adenosine 3-5-bisphosphate => AMP + H+ + Phosphate  (cytosol_0)
   Genes: unknown gene

108. glucosyltransferase I (LPS core synthesis)
   inner core oligosaccharide lipid A + UDP-glucose => glucosyl-inner core oligosaccharide lipid A + UDP  (cytosol_0)
   Genes: kb|g.575.peg.1293

109. aldehyde dehydrogenase (aminoacetaldehyde, NAD)
   NAD + Aminoacetaldehyde + H2O => NADH + Glycine + 2 H+  (cytosol_0)
   Genes: kb|g.575.peg.1487

110. O-Succinylbenzoyl-CoA 1,4-dihydroxy-2-naphthoate-lyase, EC 4.1.3.36
   CoA + 1-4-Dihydroxy-2-naphthoate => Succinylbenzoyl-CoA  (cytosol_0)
   Genes: unknown gene

111. 2,3-diketo-5-methylthio-1-phosphopentane degradation reaction
   2 NAD + 3 H2O + 2,3-diketo5-methylthio-1-phosphopentane => 2 NADH + Formate + 4-methylthio 2-oxobutyrate + 5 H+ + Phosphate  (cytosol_0)
   Genes: unknown gene

112. Formate utilizing heterodisulfide reductase
   2 Formate + CoM-S-S-CoB + Oxidizedferredoxin <=> CoM + HTP + Reducedferredoxin + 2 CO2  (cytosol_0)
   Genes: (kb|g.575.peg.825 or kb|g.575.peg.1697) and (kb|g.575.peg.1696 or kb|g.575.peg.821)

113. HdrABC_c0
   2 H2 + CoM-S-S-CoB + Oxidizedferredoxin <=> CoM + 2 H+ + HTP + Reducedferredoxin  (cytosol_0)
   Genes: unknown gene

114. Thiol fumarate reductase
   Fumarate + CoM + HTP => Succinate + CoM-S-S-CoB  (cytosol_0)
   Genes: (kb|g.575.peg.1277) and (kb|g.575.peg.1067)

115. Formylmethanofuran:(NAD) oxidoreductase, EC 1.2.99.5
   H2O + Formylmethanofuran + Oxidizedferredoxin <=> Methanofuran + H+ + Reducedferredoxin + CO2  (cytosol_0)
   Genes: ((kb|g.575.peg.1244) and (kb|g.575.peg.1245) and (kb|g.575.peg.1246) and (kb|g.575.peg.1247) and (kb|g.575.peg.1248) and (kb|g.575.peg.1249 or kb|g.575.peg.70)) or ((kb|g.575.peg.508) and (kb|g.575.peg.509) and (kb|g.575.peg.510) and (kb|g.575.peg.511 or kb|g.575.peg.512))

116. Pyruvate_Oxidoreductase, EC 1.2.7.1
   Acetyl-CoA + H+ + Reducedferredoxin + CO2 <=> Pyruvate + CoA + Oxidizedferredoxin  (cytosol_0)
   Genes: (kb|g.575.peg.1504) and (kb|g.575.peg.1502) and (kb|g.575.peg.1505) and (kb|g.575.peg.1507) and (kb|g.575.peg.1503) and (kb|g.575.peg.1506)

117. 2-Acetolactate pyruvate-lyase (carboxylating), EC 2.2.1.6
   ALCTT + TPP <=> Pyruvate + 2-Hydroxyethyl-ThPP  (cytosol_0)
   Genes: (kb|g.575.peg.651) and (kb|g.575.peg.650)

118. isochorismate:2-oxoglutarate:cyclodienyltransferase(decarboxylating,, EC 2.5.1.64, 4.1.1.71, 4.1.3.-
   SHCHC + Pyruvate + CO2 => 2-Oxoglutarate + Isochorismate + H+  (cytosol_0)
   Genes: unknown gene

119. 2-oxoglutarate synthase (rev), EC 1.2.7.3
   Succinyl-CoA + H+ + Reducedferredoxin + CO2 <=> 2-Oxoglutarate + CoA + Oxidizedferredoxin  (cytosol_0)
   Genes: (kb|g.575.peg.1687) and (kb|g.575.peg.1316) and (kb|g.575.peg.3) and (kb|g.575.peg.1315)

120. alpha-ketoglutarate:CoA ligase, EC 4.1.3.-
   2-Oxoglutarate + Acetyl-CoA <=> CoA + trans-homoaconitate + H+  (cytosol_0)
   Genes: kb|g.575.peg.153

121. trans-homoaconitate hydrolase
   H2O + trans-homoaconitate <=> S-homocitrate  (cytosol_0)
   Genes: unknown gene

122. (S)-homocitrate dehydratase
   S-homocitrate <=> H2O + cis-Homoaconitate  (cytosol_0)
   Genes: unknown gene

123. cis-homoaconitate hydrolase
   H2O + cis-Homoaconitate <=> threo-isohomocitrate  (cytosol_0)
   Genes: (kb|g.575.peg.1480) and (kb|g.575.peg.381)

124. threo-isohomocitrate dehydrogenase
   NAD + threo-isohomocitrate <=> NADH + 2-oxohexanedioic acid + CO2  (cytosol_0)
   Genes: kb|g.575.peg.880

125. alpha-ketoadipate:CoA ligase
   Acetyl-CoA + H2O + 2-oxohexanedioic acid <=> CoA + (R)-(homo)2citrate + H+  (cytosol_0)
   Genes: kb|g.575.peg.153

126. (S)-alpha-hydroxyglutarate dehydrogenase, EC 1.1.1.399, 1.1.1.95
   NAD + (S)-2-Hydroxyglutarate <=> 2-Oxoglutarate + NADH + H+  (cytosol_0)
   Genes: unknown gene

127. indolepyruvate ferredoxin oxidoreductase
   Indolepyruvate + CoA + Oxidizedferredoxin <=> H+ + Reducedferredoxin + CO2 + S-2-(Indol-3-yl)acetyl-CoA  (cytosol_0)
   Genes: ((kb|g.575.peg.315) and (kb|g.575.peg.316)) or ((kb|g.575.peg.713) and (kb|g.575.peg.714))

128. Carbon monoxide dehydrogenase
   3 H+ + Reducedferredoxin + CO2 <=> 0.5 H2 + CO + H2O + Oxidizedferredoxin  (cytosol_0)
   Genes: (kb|g.575.peg.979) and (kb|g.575.peg.980) and (kb|g.575.peg.981) and (kb|g.575.peg.982) and (kb|g.575.peg.983) and (kb|g.575.peg.984) and (kb|g.575.peg.985)

129. Hydroxyphenylpyruvate ferredoxin oxidoreductase
   p-hydroxyphenylpyruvate + CoA + Oxidizedferredoxin <=> H+ + 4-Hydroxyphenylacetyl-CoA + Reducedferredoxin + CO2  (cytosol_0)
   Genes: ((kb|g.575.peg.315) and (kb|g.575.peg.316)) or ((kb|g.575.peg.713) and (kb|g.575.peg.714))

130. Phenylpyruvate ferredoxin oxidoreductase
   CoA + Phenylpyruvate + Oxidizedferredoxin <=> Phenylacetyl-CoA + H+ + Reducedferredoxin + CO2  (cytosol_0)
   Genes: ((kb|g.575.peg.315) and (kb|g.575.peg.316)) or ((kb|g.575.peg.713) and (kb|g.575.peg.714))

131. Coenzyme M synthesis
   Sulfoacetaldehyde + H2 + H2S => H2O + CoM  (cytosol_0)
   Genes: unknown gene

132. Homocysteine_Synthesis
   H2 + H2S + L-Aspartate4-semialdehyde <=> Homocysteine + H2O  (cytosol_0)
   Genes: (kb|g.575.peg.1358) and (kb|g.575.peg.1359)

133. Methionine_Synthase
   Homocysteine + 5-Methyl-H4MPT => L-Methionine + H4MPT  (cytosol_0)
   Genes: kb|g.575.peg.401

134. (S)-2-Aceto-2-hydroxybutanoate pyruvate-lyase (carboxylating), EC 2.2.1.6
   2-Oxobutyrate + 2-Hydroxyethyl-ThPP <=> 2-Aceto-2-hydroxybutanoate + TPP  (cytosol_0)
   Genes: (kb|g.575.peg.651) and (kb|g.575.peg.650)

135. b-ketoacyl synthetase (n-C14:0)
   6 Malonyl-CoA + 12 NADPH + 17 H+ + Acetyl-CoA => Myristic acid + 7 CoA + 5 H2O + 12 NADP + 6 CO2  (cytosol_0)
   Genes: unknown gene

136. fatty acid synthase (n-C16:0)
   Malonyl-CoA + Myristic acid + 2 NADPH + 3 H+ => CoA + H2O + Palmitate + 2 NADP + CO2  (cytosol_0)
   Genes: unknown gene

137. fatty acid synthase (n-C18:0)
   Malonyl-CoA + 2 NADPH + 3 H+ + Palmitate => CoA + H2O + 2 NADP + ocdca + CO2  (cytosol_0)
   Genes: unknown gene

138. Phospholipase A1 (phosphatidate, n-C18:0) (periplasm), EC 3.1.1.32
   2-octadecanoyl-sn-glycerol 3-phosphate + H+ + ocdca => 1,2-dioctadecanoyl-sn-glycerol 3-phosphate + H2O  (cytosol_0)
   Genes: kb|g.575.peg.276

139. CDP-diacylglycerol synthetase (n-C18:0), EC 2.7.7.41
   1,2-dioctadecanoyl-sn-glycerol 3-phosphate + CTP <=> CDP-1,2-dioctadecanoylglycerol + PPi  (cytosol_0)
   Genes: kb|g.575.peg.1698

140. Dsr_LP_c0
   NAD + 3 H2O + H2S => 2 H2 + NADH + Sulfite + 2 H+  (cytosol_0)
   Genes: kb|g.575.peg.83

141. threo-iso(homo)2citrate dehydrogenase
   (-)threo-iso(homo)2citrate + NAD <=> NADH + 2-oxoheptanedioic acid + CO2  (cytosol_0)
   Genes: kb|g.575.peg.880

142. alpha-ketopimelate:CoA ligase
   Acetyl-CoA + 2-oxoheptanedioic acid + H2O <=> CoA + H+ + (R)-(homo)3citrate  (cytosol_0)
   Genes: kb|g.575.peg.153

143. threo-iso(homo)3citrate dehydrogenase
   NAD + (-)threo-iso(homo)3citrate <=> NADH + 2-Oxosuberate + CO2  (cytosol_0)
   Genes: kb|g.575.peg.880

144. MptA_c0
   H2O + GTP => Formate + 7,8-dihydronepterin 2' :3'-cyclicphosphate + PPi + H+  (cytosol_0)
   Genes: kb|g.575.peg.34

145. 7,8-dihydronepterin 2' :3'-cyclicphosphate hydrolase
   H2O + 7,8-dihydronepterin 2' :3'-cyclicphosphate => Dihydroneopterin phosphate  (cytosol_0)
   Genes: kb|g.575.peg.230

146. beta-ribofuranosylaminobenzene 5'-phosphate synthase
   PRPP + ABEE <=> 4-(B-D-ribofuranosyl)aminobenzene 5'-phosphate + PPi + CO2  (cytosol_0)
   Genes: kb|g.575.peg.279

147. 7,8 dihydropteroate synthase (methanopterin)
   4-(B-D-ribofuranosyl)aminobenzene 5'-phosphate + 2-Amino-4-hydroxy-6-hydroxymethyl-7-8-dihydropteridinediphosphate <=> 7,8-dihydropterin-6-ylmethyl-4-(B-D-ribofuranosyl) aminobenzene 5'-phosphate + PPi  (cytosol_0)
   Genes: unknown gene

148. 7,8-didemethyl-8-hydroxy-5-deazariboflavin synthetase
   p-hydroxyphenylpyruvate + H2O + 2 NADP + 4--1-D-Ribitylamino-5-aminouracil <=> NH3 + Oxalate + 2 NADPH + 2 H+ + 7,8-didemethyl-8-hydroxy-5-deazariboflavin  (cytosol_0)
   Genes: (kb|g.575.peg.876) and (kb|g.575.peg.56)

149. aldehyde dehydrogenase (glyoxylate, NAD)
   NAD + H2O + Glyoxalate <=> NADH + Oxalate + 2 H+  (cytosol_0)
   Genes: unknown gene

150. LPPG:Fo 2-phospho-L-lactate transferase
   lactyl-(2)-diphospho-(5')-guanosine + 7,8-didemethyl-8-hydroxy-5-deazariboflavin <=> GMP + coenzyme ferredoxin 420-0  (cytosol_0)
   Genes: kb|g.575.peg.404

151. guanylate kinase (GMP:dATP)
   GMP + dATP => dADP + GDP  (cytosol_0)
   Genes: unknown gene

152. 2-phospho-L-lactate synthase
   L-Lactate + GTP <=> 2-phospho-L-lactate + H+ + GDP  (cytosol_0)
   Genes: unknown gene

153. LPPG synthetase
   2-phospho-L-lactate + GTP + H+ <=> PPi + lactyl-(2)-diphospho-(5')-guanosine  (cytosol_0)
   Genes: kb|g.575.peg.117

154. 5 10 Methylenetetrahydromethanopterin dUMP C methyltransferase
   dUMP + 5,10-Methylenetetrahydromethanopterin <=> dTMP + 7,8-Dihydromethanopterin  (cytosol_0)
   Genes: (kb|g.575.peg.1379) and (kb|g.575.peg.986)

155. Indoleacetate CoA ligase
   Indoleacetate + CoA + ATP + H+ => AMP + PPi + S-2-(Indol-3-yl)acetyl-CoA  (cytosol_0)
   Genes: ((kb|g.575.peg.315) and (kb|g.575.peg.316)) or ((kb|g.575.peg.713) and (kb|g.575.peg.714))

156. rxn11950
   L-Selenocysteinyl-tRNA(Sec) <=> Selenoprotein  (cytosol_0)
   Genes: unknown gene

157. EX_tRNASeCysc0
   tRNA(SeCys) <=>  (cytosol_0)
   Genes: unknown gene

158. 5 diphosphomevalonate carboxylase, EC 4.1.1.33
   5-phosphomevalonate <=> Isopentenyl phosphate + CO2  (cytosol_0)
   Genes: unknown gene

159. Isopentenyl phosphate kinase
   Isopentenyl phosphate + Phosphate <=> Isopentenyldiphosphate  (cytosol_0)
   Genes: kb|g.575.peg.1645

160. rxn12008, EC 2.5.1.-
   Isopentenyldiphosphate + all-trans-Heptaprenyl diphosphate => Farnesylfarnesylgeraniol + PPi  (cytosol_0)
   Genes: kb|g.575.peg.45

161. trans-hexaprenyltranstransferase, EC 2.5.1.-, 2.5.1.30
   all-trans-Hexaprenyl diphosphate + Isopentenyldiphosphate <=> PPi + all-trans-Heptaprenyl diphosphate  (cytosol_0)
   Genes: kb|g.575.peg.45

162. PPTT, EC 2.5.1.-, 2.5.1.33
   Isopentenyldiphosphate + pendp => all-trans-Hexaprenyl diphosphate + PPi  (cytosol_0)
   Genes: kb|g.575.peg.45

163. 5-methyl-hexanoyl-ACP:malonyl-[acyl-carrier-protein] C-acyltransferase (decarboxylating), EC 2.3.1.0
   Malonyl-acyl-carrierprotein- + 5-methyl-hexanoyl-ACP + H+ => ACP + 7-methyl-3-oxo-octanoyl-ACP + CO2  (cytosol_0)
   Genes: kb|g.575.peg.1211

164. C180SN
   7 ACP + 8 H2O + 16 NADP + 7 CO2 + Octadecanoyl-ACP => Acetoacetyl-ACP + 16 NADPH + 23 H+ + 7 Malonyl-acyl-carrierprotein-  (cytosol_0)
   Genes: unknown gene

165. 4-methyl-3-oxo-hexanoyl-ACP:malonyl-[acyl-carrier-protein] C-acyltransferase (decarboxylating), EC 2.3.1.0
   Malonyl-acyl-carrierprotein- + H+ + 2-methylbutyryl-ACP => 4-methyl-3-oxo-hexanoyl-ACP + ACP + CO2  (cytosol_0)
   Genes: kb|g.575.peg.1211

166. 9-methyl-decanoyl-ACP:malonyl-[acyl-carrier-protein] C-acyltransferase (decarboxylating), EC 2.3.1.0
   Malonyl-acyl-carrierprotein- + 9-methyl-decanoyl-ACP + H+ => ACP + 11-methyl-3-oxo-dodecanoyl-ACP + CO2  (cytosol_0)
   Genes: kb|g.575.peg.1211

167. 12-methyl-tetra-decanoyl-ACP:malonyl-[acyl-carrier-protein] C-acyltransferase (decarboxylating), EC 2.3.1.0
   Malonyl-acyl-carrierprotein- + 12-methyl-tetra-decanoyl-ACP + H+ => ACP + 14-methyl-3-oxo-hexa-decanoyl-ACP + CO2  (cytosol_0)
   Genes: kb|g.575.peg.1211

168. 8-methyl-decanoyl-ACP:malonyl-[acyl-carrier-protein] C-acyltransferase (decarboxylating), EC 2.3.1.0
   8-methyl-decanoyl-ACP + Malonyl-acyl-carrierprotein- + H+ => ACP + 10-methyl-3-oxo-dodecanoyl-ACP + CO2  (cytosol_0)
   Genes: kb|g.575.peg.1211

169. 3-methylbutanoyl-ACP:malonyl-[acyl-carrier-protein] C-acyltransferase (decarboxylating), EC 2.3.1.0
   Malonyl-acyl-carrierprotein- + H+ + isovaleryl-ACP => ACP + 5-methyl-3-oxo-hexanoyl-ACP + CO2  (cytosol_0)
   Genes: kb|g.575.peg.1211

170. 11-methyl-dodecanoyl-ACP:malonyl-[acyl-carrier-protein] C-acyltransferase (decarboxylating), EC 2.3.1.0
   Malonyl-acyl-carrierprotein- + H+ + 11-methyl-dodecanoyl-ACP => ACP + 13-methyl-3-oxo-tetra-decanoyl-ACP + CO2  (cytosol_0)
   Genes: kb|g.575.peg.1211

171. 13-methyl-tetra-decanoyl-ACP:malonyl-[acyl-carrier-protein] C-acyltransferase (decarboxylating), EC 2.3.1.0
   Malonyl-acyl-carrierprotein- + 13-methyl-tetra-decanoyl-ACP + H+ => ACP + 15-methyl-3-oxo-hexa-decanoyl-ACP + CO2  (cytosol_0)
   Genes: kb|g.575.peg.1211

172. 7-methyl-octanoyl-ACP:malonyl-[acyl-carrier-protein] C-acyltransferase (decarboxylating), EC 2.3.1.0
   7-methyl-octanoyl-ACP + Malonyl-acyl-carrierprotein- + H+ => ACP + 9-methyl-3-oxo-decanoyl-ACP + CO2  (cytosol_0)
   Genes: kb|g.575.peg.1211

173. 6-methyl-octanoyl-ACP:malonyl-[acyl-carrier-protein] C-acyltransferase (decarboxylating), EC 2.3.1.0
   Malonyl-acyl-carrierprotein- + 6-methyl-octanoyl-ACP + H+ => 8-methyl-3-oxo-decanoyl-ACP + ACP + CO2  (cytosol_0)
   Genes: kb|g.575.peg.1211

174. 10-methyl-dodecanoyl-ACP:malonyl-[acyl-carrier-protein] C-acyltransferase (decarboxylating), EC 2.3.1.0
   Malonyl-acyl-carrierprotein- + H+ + 10-methyl-dodecanoyl-ACP => ACP + 12-methyl-3-oxo-tetra-decanoyl-ACP + CO2  (cytosol_0)
   Genes: kb|g.575.peg.1211

175. 4-methyl-hexanoyl-ACP:malonyl-[acyl-carrier-protein] C-acyltransferase (decarboxylating), EC 2.3.1.0
   Malonyl-acyl-carrierprotein- + H+ + 4-methyl-hexanoyl-ACP => ACP + 6-methyl-3-oxo-octanoyl-ACP + CO2  (cytosol_0)
   Genes: kb|g.575.peg.1211

Genes: kb|g.575.peg.1204, kb|g.575.peg.1444, kb|g.575.peg.282, kb|g.575.peg.1171, kb|g.575.peg.1698, kb|g.575.peg.1295, kb|g.575.peg.1489, kb|g.575.peg.1423, kb|g.575.peg.566, kb|g.575.peg.1206, kb|g.575.peg.319, kb|g.575.peg.1060, kb|g.575.peg.326, kb|g.575.peg.946, kb|g.575.peg.575, kb|g.575.peg.397, kb|g.575.peg.1592, kb|g.575.peg.1255, kb|g.575.peg.1011, kb|g.575.peg.1026, kb|g.575.peg.1474, kb|g.575.peg.697, kb|g.575.peg.1510, kb|g.575.peg.263, kb|g.575.peg.1614, kb|g.575.peg.584, kb|g.575.peg.1496, kb|g.575.peg.414, kb|g.575.peg.1616, kb|g.575.peg.613, kb|g.575.peg.402, kb|g.575.peg.1397, kb|g.575.peg.1516, kb|g.575.peg.594, kb|g.575.peg.956, kb|g.575.peg.1286, kb|g.575.peg.970, kb|g.575.peg.654, kb|g.575.peg.1332, kb|g.575.peg.1635, kb|g.575.peg.958, kb|g.575.peg.651, kb|g.575.peg.650, kb|g.575.peg.1244, kb|g.575.peg.1245, kb|g.575.peg.1246, kb|g.575.peg.1247, kb|g.575.peg.1248, kb|g.575.peg.1249, kb|g.575.peg.70, kb|g.575.peg.508, kb|g.575.peg.509, kb|g.575.peg.510, kb|g.575.peg.511, kb|g.575.peg.512, kb|g.575.peg.1526, kb|g.575.peg.323, kb|g.575.peg.1238, kb|g.575.peg.1504, kb|g.575.peg.1502, kb|g.575.peg.1505, kb|g.575.peg.1507, kb|g.575.peg.1503, kb|g.575.peg.1506, kb|g.575.peg.1220, kb|g.575.peg.1478, kb|g.575.peg.1477, kb|g.575.peg.28, kb|g.575.peg.1687, kb|g.575.peg.1316, kb|g.575.peg.3, kb|g.575.peg.1315, kb|g.575.peg.1396, kb|g.575.peg.1216, kb|g.575.peg.1072, kb|g.575.peg.1211, kb|g.575.peg.45, kb|g.575.peg.1293, kb|g.575.peg.1487, kb|g.575.peg.276, kb|g.575.peg.1296, kb|g.575.peg.1527, kb|g.575.peg.315, kb|g.575.peg.316, kb|g.575.peg.713, kb|g.575.peg.714, kb|g.575.peg.138, kb|g.575.peg.139, kb|g.575.peg.1297, kb|g.575.peg.1298, kb|g.575.peg.825, kb|g.575.peg.1697, kb|g.575.peg.1696, kb|g.575.peg.821, kb|g.575.peg.1277, kb|g.575.peg.1067, kb|g.575.peg.83, kb|g.575.peg.153, kb|g.575.peg.1480, kb|g.575.peg.381, kb|g.575.peg.880, kb|g.575.peg.34, kb|g.575.peg.230, kb|g.575.peg.279, kb|g.575.peg.876, kb|g.575.peg.56, kb|g.575.peg.117, kb|g.575.peg.404, kb|g.575.peg.937, kb|g.575.peg.170, kb|g.575.peg.979, kb|g.575.peg.980, kb|g.575.peg.981, kb|g.575.peg.982, kb|g.575.peg.983, kb|g.575.peg.984, kb|g.575.peg.985, kb|g.575.peg.1550, kb|g.575.peg.1358, kb|g.575.peg.1359, kb|g.575.peg.401, kb|g.575.peg.1379, kb|g.575.peg.986, kb|g.575.peg.293, kb|g.575.peg.687, kb|g.575.peg.142, kb|g.575.peg.879, kb|g.575.peg.1645